Path2Models BMID000000141304: Valine, leucine and isoleucine biosynthesis
Organism: Escherichia coli (strain K12 / DH10B)
14 reactions and 9 genes.
The model assigns no subsystems; reactions are grouped by the KEGG pathway of their KEGG reaction, so a group may be only a fragment of its pathway. Arrows are two-way because the pipeline did not curate directions.

1. L-Valine:pyruvate aminotransferase (MNXR5342_i), EC 2.6.1.66
   3-methyl-2-oxobutanoate + L-alanine zwitterion <=> L-valine zwitterion + pyruvate  (intracellular)
   Genes: ECDH10B_2452 or ECDH10B_3753 or ECDH10B_3959
   KEGG R01215

2. pyruvate:2-oxobutanoate acetaldehydetransferase (decarboxylating) (MNXR385_i), EC 2.2.1.6, 4.1.3.18
   H(+) + 2-oxobutanoate + pyruvate <=> (S)-2-hydroxy-2-ethyl-3-oxobutanoate + CO(2)  (intracellular)
   Genes: ECDH10B_3853 or ECDH10B_3854 or ECDH10B_3958
   KEGG R08648

3. (S)-2-Aceto-2-hydroxybutanoate:NADP+ oxidoreductase (isomerizing) (MNXR15893_i), EC 1.1.1.86, 5.4.99.3
   (S)-2-hydroxy-2-ethyl-3-oxobutanoate <=> (R)-3-hydroxy-3-methyl-2-oxopentanoate  (intracellular)
   Genes: ECDH10B_3963
   KEGG R05069

4. (R)-2,3-Dihydroxy-3-methylpentanoate:NADP+ oxidoreductase (isomerizing) (MNXR15892_i), EC 1.1.1.86
   H(+) + (R)-3-hydroxy-3-methyl-2-oxopentanoate + NADPH <=> (2R,3R)-2,3-dihydroxy-3-methylpentanoate + NADP(+)  (intracellular)
   Genes: ECDH10B_3963
   KEGG R05068

5. (R)-2,3-Dihydroxy-3-methylbutanoate:NADP+ oxidoreductase (isomerizing) (MNXR15675_i), EC 1.1.1.86
   H(+) + 3-hydroxy-3-methyl-2-oxobutanoate + NADPH <=> NADP(+) + 2,3-dihydroxy-3-methylbutanoate  (intracellular)
   Genes: ECDH10B_3963
   KEGG R04440

6. pyruvate:pyruvate acetaldehydetransferase (decarboxylating) (MNXR392_i), EC 2.2.1.6, 4.1.3.18
   H(+) + 2 pyruvate <=> CO(2) + 2-acetyllactate  (intracellular)
   Genes: ECDH10B_3853 or ECDH10B_3854 or ECDH10B_3958
   KEGG R00006, R00226

7. 2-Acetolactate methylmutase (MNXR6714_i), EC 1.1.1.86, 5.4.99.3
   3-hydroxy-3-methyl-2-oxobutanoate <=> 2-acetyllactate  (intracellular)
   Genes: ECDH10B_3963
   KEGG R03052, R05071

8. L-Valine:2-oxoglutarate aminotransferase (MNXR32586_i), EC 2.6.1.42, 2.6.1.6
   3-methyl-2-oxobutanoate + L-glutamate <=> L-valine zwitterion + 2-oxoglutarate  (intracellular)
   Genes: ECDH10B_3959 or ECDH10B_2452 or ECDH10B_3753
   KEGG R01214

9. L-Isoleucine:2-oxoglutarate aminotransferase (MNXR31743_i), EC 2.6.1.42, 2.6.1.67
   2-oxoglutarate + L-isoleucine zwitterion <=> (S)-3-methyl-2-oxovalerate + L-glutamate  (intracellular)
   Genes: ECDH10B_3959
   KEGG R02199

10. L-Isoleucine:NAD+ oxidoreductase(deaminating) (MNXR14982_i), EC 1.4.1.9
   H2O + L-isoleucine zwitterion + NAD(+) <=> H(+) + NADH(2-) + NH4(+) + (S)-3-methyl-2-oxovalerate  (intracellular)
   Genes: ECDH10B_3959
   KEGG R02196

11. L-leucine:NAD+ oxidoreductase (deaminating) (MNXR5732_i), EC 1.4.1.9
   H(+) + NADH(2-) + NH4(+) + 4-methyl-2-oxopentanoate <=> L-leucine zwitterion + H2O + NAD(+)  (intracellular)
   Genes: ECDH10B_3959
   KEGG R01088

12. L-Leucine:2-oxoglutarate aminotransferase (MNXR31792_i), EC 2.6.1.42, 2.6.1.6, 2.6.1.67
   4-methyl-2-oxopentanoate + L-glutamate <=> L-leucine zwitterion + 2-oxoglutarate  (intracellular)
   Genes: ECDH10B_3959
   KEGG R01090

13. L-Valine:NAD+ oxidoreductase(deaminating) (MNXR14818_i), EC 1.4.1.23, 1.4.1.9
   H(+) + NADH(2-) + NH4(+) + 3-methyl-2-oxobutanoate <=> L-valine zwitterion + H2O + NAD(+)  (intracellular)
   Genes: ECDH10B_2452 or ECDH10B_3753 or ECDH10B_3959
   KEGG R01434

14. L-threonine ammonia-lyase (2-oxobutanoate-forming) (MNXR5058_i), EC 4.3.1.19
   NH4(+) + 2-oxobutanoate <=> L-threonine zwitterion  (intracellular)
   Genes: ECDH10B_3291 or ECDH10B_3961
   KEGG R00996